Model Exported from COBRA Toolbox (emilpaulitz/PCM): Exchange and demand reactions
Organism: an organism or community that the file does not name
4 reactions.

Boundary reactions, chloroplast, closed by default: O2, oxygen; Starch, X+5 glucose units.

Boundary reactions, cytosol, closed by default: Suc.

Boundary reactions, chloroplast, enters the system: prot_pool.